Path2Models BMID000000140632: Biosynthesis of siderophore group nonribosomal peptides
Organism: Prochlorococcus marinus (strain AS9601)
1 reaction and 1 gene.
The model assigns no subsystems; reactions are grouped by the KEGG pathway of their KEGG reaction, so a group may be only a fragment of its pathway. Arrows are two-way because the pipeline did not curate directions.

1. chorismate hydroxymutase, EC 5.4.4.2, 5.4.99.6
   chorismate(2-) ⇌ isochorismate(2-)  (intracellular)
   Genes: A9601_01951